One subsystem of 12842 (SBRG/Pseudomonas_putida_GEMs), a genome-scale metabolic model of an organism or community that the file does not name: 36 reactions and 26 genes.
The model file names no subsystems; reactions are grouped by the subsystem or pathway that their identifiers have in BiGG, VMH, KEGG or MetaCyc, so a group may be only a fragment of its pathway.

- 2-Oxoglutarate + L-Aspartate + O2 → Erythro 3 HydroxyL aspartate + CO2 + Succinate in the cytosol. L Aspartate 3 hydroxylase, encoded by PP_4222.
- L-2,4-Diaminobutanoate + Erythro 3 HydroxyL aspartate + L-Aspartate + Glycine + N5 hydroxyL ornithine + Ornithine + L-Serine → Ferribactin Pputida KT2440 specific + 6 H2O in the cytosol. ferribactin synthase P putida specific, encoded by PP_4219 and PP_4243 and PP_4221 and PP_4220.
- ATP [cytosol] + Iron(III) chelated carboxymycobactin T (R=8 carbon, final carbon is carboxyl group) [compartment p] + H2O [cytosol] → ADP [cytosol] + Iron(III) chelated carboxymycobactin T (R=8 carbon, final carbon is carboxyl group) [cytosol] + H+ [cytosol] + Phosphate [cytosol]. carboxymycobactin transport via ABC system periplasm, encoded by PP_2417 and PP_2416 and PP_2418.
- Flavin adenine dinucleotide reduced + 2 Iron(III) chelated carboxymycobactin T (R=8 carbon, final carbon is carboxyl group) → 2 Carboxymycobactin T (R=8 carbon, final carbon is carboxyl group) + Flavin adenine dinucleotide oxidized + 2 Fe2+ + 2 H+ in the cytosol. carboxymycobactin reductase fadh, no gene assigned.
- Carboxymycobactin T (R=8 carbon, final carbon is carboxyl group) [cytosol] + H+ [compartment p] → Carboxymycobactin T (R=8 carbon, final carbon is carboxyl group) [compartment p] + H+ [cytosol]. carboxymycobactin secretion to periplasm, no gene assigned.
- Carboxymycobactin T (R=8 carbon, final carbon is carboxyl group) [compartment p] + H+ [compartment p] → Carboxymycobactin T (R=8 carbon, final carbon is carboxyl group) [extracellular space] + H+ [cytosol]. carboxymycobactin secretion to extracellular, no gene assigned.
- Carboxymycobactin T (R=8 carbon, final carbon is carboxyl group) + Iron (Fe3+) → Iron(III) chelated carboxymycobactin T (R=8 carbon, final carbon is carboxyl group) in the extracellular space. carboxymycobactin Fe loading reaction spontaneous, encoded by PP_s0001.
- 2 Iron(III) chelated carboxymycobactin T (R=8 carbon, final carbon is carboxyl group) + Reduced FMN → 2 Carboxymycobactin T (R=8 carbon, final carbon is carboxyl group) + 2 Fe2+ + FMN + 2 H+ in the cytosol. carboxymycobactin reductase fmn, no gene assigned.
- ATP [cytosol] + Fe(III)dicitrate [compartment p] + H2O [cytosol] → ADP [cytosol] + Fe(III)dicitrate [cytosol] + H+ [cytosol] + Phosphate [cytosol]. iron transport from ferric dicitrate via ABC system periplasm, encoded by PP_2417 and PP_2416 and PP_2418.
- 2 Citrate + Iron (Fe3+) ⇌ Fe(III)dicitrate in the cytosol. Ferric dicitrate chelation, encoded by PP_s0001.
- Ferredoxin (reduced form 4:2) + 2 Fe(III)dicitrate → 4 Citrate + Ferredoxin (oxidized form 4:2) + 2 Fe2+ in the cytosol. Ferric dicitrate reductase frxr 42, encoded by PP_1638.
- Ferredoxin (reduced form 4:2) + H+ + Nicotinamide adenine dinucleotide phosphate ⇌ Ferredoxin (oxidized form 4:2) + Nicotinamide adenine dinucleotide phosphate - reduced in the cytosol. ferredoxin oxidoreductase, encoded by (PP_1625 and PP_1638) or (PP_1625 and PP_4646).
- Ferredoxin (reduced form 4:2) + H+ + Nicotinamide adenine dinucleotide ⇌ Ferredoxin (oxidized form 4:2) + Nicotinamide adenine dinucleotide - reduced in the cytosol. ferredoxin oxidoreductase, encoded by PP_1625 and PP_4646.
- Ferredoxin oxided form 2Fe 2S + Fe(III)dicitrate → 2 Citrate + Ferredoxin oxided form 2Fe 2S + Fe2+ in the cytosol. Ferric dicitrate reductase frxr 22, encoded by PP_0847 and PP_4646.
- 2 Ferredoxin oxided form 2Fe 2S + H+ + Nicotinamide adenine dinucleotide phosphate ⇌ 2 Ferredoxin oxided form 2Fe 2S + Nicotinamide adenine dinucleotide phosphate - reduced in the cytosol. ferredoxin oxidoreductase, encoded by PP_0847 and PP_4646.
- 2 Ferredoxin oxided form 2Fe 2S + H+ + Nicotinamide adenine dinucleotide ⇌ 2 Ferredoxin oxided form 2Fe 2S + Nicotinamide adenine dinucleotide - reduced in the cytosol. ferredoxin oxidoreductase, encoded by PP_0847 and PP_4646.
- 2 Fe(III)dicitrate + Reduced FMN → 4 Citrate + 2 Fe2+ + FMN + 2 H+ in the cytosol. Ferric dicitrate reductase fmn, encoded by PP_1638 or PP_4646.
- Fe(III)dicitrate + Flavodoxin reduced → 2 Citrate + Fe2+ + Flavodoxin semi oxidized in the cytosol. Ferric dicitrate reductase flxr, encoded by PP_1638 and PP_4628.
- 2 Flavodoxin semi oxidized + Nicotinamide adenine dinucleotide phosphate - reduced → 2 Flavodoxin reduced + H+ + Nicotinamide adenine dinucleotide phosphate in the cytosol. flavodoxin reductase NADPH, encoded by PP_1638 and PP_4628. MetaNetX MNXR99599.
- ATP [cytosol] + Iron III chelated mycobactin T [compartment p] + H2O [cytosol] → ADP [cytosol] + Iron III chelated mycobactin T [cytosol] + H+ [cytosol] + Phosphate [cytosol]. mycobactin transport via ABC system periplasm, encoded by PP_2417 and PP_2416 and PP_2418.
- Flavin adenine dinucleotide reduced + 2 Iron III chelated mycobactin T → Flavin adenine dinucleotide oxidized + 2 Fe2+ + 2 H+ + 2 Mycobactin T in the cytosol. mycobactin reductase fadh, no gene assigned.
- H+ [compartment p] + Mycobactin T [cytosol] → H+ [cytosol] + Mycobactin T [compartment p]. mycobactin secretion to periplasm, no gene assigned.
- H+ [compartment p] + Mycobactin T [compartment p] → H+ [cytosol] + Mycobactin T [extracellular space]. mycobactin secretion to extracellular, no gene assigned.
- Iron (Fe3+) + Mycobactin T → Iron III chelated mycobactin T in the extracellular space. mycobactin Fe loading reaction spontaneous, encoded by PP_s0001.
- 2 Iron III chelated mycobactin T + Reduced FMN → 2 Fe2+ + FMN + 2 H+ + 2 Mycobactin T in the cytosol. mycobactin reductase fmn, no gene assigned.
- Nicotinamide adenine dinucleotide - reduced + O2 + Ornithine → H2O + N5 hydroxyL ornithine + Nicotinamide adenine dinucleotide in the cytosol. L ornithine 5 monooxygenase, encoded by pvdA [PP_3796].
- Ferribactin Pputida KT2440 specific → Pyoverdine precursor I in the compartment p. Pyoverdine maduration I, encoded by PP_4214 and PP_4215 and PP_4212.
- Pyoverdine precursor I → Pyoverdine P putida specific in the compartment p. Pyoverdine maduration 2, encoded by PP_4213.
- 2 Ferrypyoverdine P putida KT2440 specific + Reduced pyrroloquinoline-quinone ⇌ 2 Fe2+ + 2 H+ + Pyrroloquinoline-quinone + 2 Pyoverdine P putida specific in the compartment p. Ferrypyoverdine dissociation reduction Pputida specific, no gene assigned.
- Ferrypyoverdine ⇌ Fe2+ + Pyoverdine in the compartment p. Ferrypyoverdine dissociation reduction, no gene assigned.
- ATP [cytosol] + H2O [cytosol] + Pyoverdine [compartment p] → ADP [cytosol] + H+ [cytosol] + Phosphate [cytosol] + Pyoverdine [extracellular space]. Pyoverdine export system, encoded by PP_4211 and PP_4209 and PP_4210.
- Iron (Fe3+) + Pyoverdine ⇌ Ferrypyoverdine in the extracellular space. Ferripyoverdine complex formation, encoded by PP_s0001.
- Ferrypyoverdine [extracellular space] + H+ [compartment p] → Ferrypyoverdine [compartment p] + H+ [cytosol]. Ferrypioverdine no specific Ton dependent transport, encoded by PP_0535 and PP_5306 and PP_5307 and PP_5308.
- ATP [cytosol] + H2O [cytosol] + Pyoverdine P putida specific [compartment p] → ADP [cytosol] + H+ [cytosol] + Phosphate [cytosol] + Pyoverdine P putida specific [extracellular space]. Pyoverdine export system, encoded by PP_4211 and PP_4209 and PP_4210.
- Iron (Fe3+) + Pyoverdine P putida specific ⇌ Ferrypyoverdine P putida KT2440 specific in the extracellular space. Ferripyoverdine complex formation P putida KT2440 specific, encoded by PP_s0001.
- Ferrypyoverdine P putida KT2440 specific [extracellular space] + H+ [compartment p] → Ferrypyoverdine P putida KT2440 specific [compartment p] + H+ [cytosol]. Ferrypioverdine Pputida specific Ton dependent transport, encoded by PP_0535 and PP_5306 and PP_5307 and PP_5308.

Genes: PP_4222, PP_2417, PP_2416, PP_2418, PP_s0001, PP_4219, PP_4243, PP_4221, PP_4220, PP_1638, PP_0847, PP_4646, PP_4628, PP_0535, PP_5306, PP_5307, PP_5308, PP_1625, pvdA, PP_4211, PP_4209, PP_4210, PP_4214, PP_4215, PP_4212, PP_4213

Subsystem: Iron uptake and metabolism